One subsystem of Path2Models BMID000000141496, a genome-scale metabolic model of Leadbetterella byssophila (strain DSM 17132 / KACC 11308 / 4M15): 2 reactions and 2 genes.
The model assigns no subsystems; reactions are grouped by the KEGG pathway of their KEGG reaction, so a group may be only a fragment of its pathway. Arrows are two-way because the pipeline did not curate directions.

reaction | equation | compartment | EC | gene rule | PMID
retinyl-palmitate palmitohydrolase | H2O + all-trans-retinyl palmitate <-> H(+) + palmitate + all-trans-retinol | intracellular | 3.1.1.-, 3.1.1.1, 3.1.1.13, 3.1.1.21, 3.1.1.3, 3.1.1.64 | MetaCyc_GHFA_3438_MONOMER | -
all-trans-13,14-dihydroretinol:acceptor 13,14-oxidoreductas | AH2 + all-trans-retinol <-> all-trans-13,14-dihydroretinol + an oxidized electron acceptor | intracellular | 1.3.99.23 | MetaCyc_GHFA_1501_MONOMER | -

Subsystem: Retinol metabolism